AGORA2 Streptococcus sanguinis SK1059: Sulfur metabolism
Organism: Streptococcus sanguinis SK1059
6 reactions and 11 genes.

- S-Alkyl-L-cysteine S-oxide ⇌ 2-aminoacrylic acid + Alkyl sulfenate in the cytosol. S-Alkyl-L-cysteine S-oxide alkyl-sulfenate-lyase, encoded by HMPREF9396_RS02045.
- Acetoacetate + Coenzyme M + Nicotinamide adenine dinucleotide phosphate ⇌ Carbon dioxide + Nicotinamide adenine dinucleotide phosphate - reduced + 2-(2-Oxopropylthio)ethanesulfonate in the cytosol. 2-mercaptoethanesulfonate,acetoacetate:NADP+ oxidoreductase, encoded by WP_002926539.1.
- Water + S-Methyl-3-phospho-1-thio-D-glycerate ⇌ proton + S-Methyl-1-thio-D-glycerate + hydrogenphosphate in the cytosol. S-Methyl-3-phospho-1-thio-D-glycerate phosphohydrolase, encoded by HMPREF9396_RS11460 or WP_002927396.1.
- proton + Nicotinamide adenine dinucleotide phosphate - reduced + Oxidized thioredoxin ⇌ Nicotinamide adenine dinucleotide phosphate + Reduced thioredoxin in the cytosol. Thioredoxin reductase (EC 1.8.1.9), encoded by HMPREF9396_RS09015 or HMPREF9396_RS05055.
- 2 Reduced glutathione + thiosulfate(2-) ⇌ Oxidized glutathione + Hydrogen sulfide + Sulfite in the cytosol. Thiosulfate thiol sulfurtransferase, encoded by WP_032908295.1 or HMPREF9396_RS03160 or WP_002925896.1 or WP_032908098.1 or DQM63_RS05880 [WP_002902952.1].
- Hydrogen sulfide + 2 O2 → 2 proton + sulfate in the cytosol. Hydrogen sulfide oxidation, no gene assigned.